One subsystem of Naive_SpecificModel_matlab (HelikarLab/COMO), a genome-scale metabolic model of Homo sapiens: 9 reactions and 1 gene.

- 5-Amino-4-Oxopentanoate [cytoplasm] <-> 5-Amino-4-Oxopentanoate [mitochondrion]. 5 Aminolevulinate mitochondrial transport, no gene assigned. NCD. Delta-aminolevulinic acid is produced in mitochondria then converted to PBG in the cytoplasm.  Could not find anything on the transporter itself.
- Iron (Fe2+) + Protoporphyrin -> 2 Proton + Protoheme in the mitochondrion. Ferrochelatase  mitochondrial (EC 4.99.1.1), encoded by FECH.
- Uroporphyrinogeni + Water <-> Hydroxymethylbilane in the cytoplasm. HMR 4771, no gene assigned.
- Protoporphyrinogen Ix [cytoplasm] <-> Protoporphyrinogen Ix [mitochondrion]. Protoporphyrinogen IX mitochondrial transport, no gene assigned. NCD. Benzodiazepine receptor PBR see also 17168567
- 1.5 Oxygen + Protoporphyrinogen Ix -> 3 Water + Protoporphyrin in the cytoplasm. PPPGOc, no gene assigned. taken from RBC model
- Iron (Fe2+) + Protoporphyrin -> 2 Proton + Protoheme in the cytoplasm. FCLTc, no gene assigned. taken from RBC model
- Coproporphyrinogen I <-> Coproporphyrin I + 6 Proton in the cytoplasm. RE3051 (EC 1.1.1.184), no gene assigned.
- Coproporphyrinogen Iii -> Coproporphyrin Iii + 6 Proton in the cytoplasm. RE3052C (EC 1.1.1.184), no gene assigned.
- Uroporphyrinogen Iii -> Uroporphyrin I + 6 Proton in the cytoplasm. RE3637C (EC 6.2.1.3), no gene assigned.

Subsystem: Heme synthesis